# beta-Alanine metabolism - Halobacterium salinarum R1
KEGG pathway hsl00410
Organism: Halobacterium salinarum R1 (Prokaryotes > Archaea > Methanobacteriota > Halobacterium)
Derived from the reference map by orthology, which does not show that the pathway is active here.
Class: Metabolism > Metabolism of other amino acids

Reactions:
* beta-Alanine <=> 3-Oxopropanoate. beta-Alanine + 2-Oxoglutarate <=> 3-Oxopropanoate + L-Glutamate (R00908, EC 2.6.1.19). Catalysed by 4-aminobutyrate aminotransferase: OE_3168R.
* beta-Alanine => D-4'-Phosphopantothenate. ATP + (R)-4-Phosphopantoate + beta-Alanine <=> AMP + Diphosphate + D-4'-Phosphopantothenate (R09379, EC 6.3.2.36). Catalysed by 4-phosphopantoate---beta-alanine ligase: OE_1394R.
* L-Aspartate => beta-Alanine. L-Aspartate <=> beta-Alanine + CO2 (R00489, EC 4.1.1.11). Catalysed by tyrosine decarboxylase / aspartate 1-decarboxylase: mfnA (OE_1498R).
* 3-Aminopropanal => beta-Alanine. 3-Aminopropanal + NAD+ + H2O <=> beta-Alanine + NADH + H+ (R00904, EC 1.2.1.3). Catalysed by aldehyde dehydrogenase (NAD+): aldH2 (OE_2133R), aldH1 (OE_4529F).
* 4-Aminobutyraldehyde => 4-Aminobutanoate. 4-Aminobutyraldehyde + NAD+ + H2O <=> 4-Aminobutanoate + NADH + H+ (R02549, EC 1.2.1.3). Catalysed by aldehyde dehydrogenase (NAD+): aldH2, aldH1.
